Cardiolipin Biosynthesis CL(18:2(9Z,12Z)/18:2(9Z,12Z)/18:2(9Z,11Z)/16:1(9Z)) (PW301157)

Organism: Mus musculus
Category: Metabolic
Propagated by homology from PW219370

Description
Cardiolipin (CL) is an important component of the inner mitochondrial membrane where it constitutes about 20% of the total lipid composition. It is essential for the optimal function of numerous enzymes that are involved in mitochondrial energy metabolism (Wikipedia). Cardiolipin biosynthesis occurs mainly in the mitochondria, but there also exists an alternative synthesis route for CDP-diacylglycerol that takes place in the endoplasmic reticulum. This second route may supplement this pathway. All membrane-localized enzymes are coloured dark green in the image. First, dihydroxyacetone phosphate (or glycerone phosphate) from glycolysis is used by the cytosolic enzyme glycerol-3-phosphate dehydrogenase [NAD(+)] to synthesize sn-glycerol 3-phosphate. Second, the mitochondrial outer membrane enzyme glycerol-3-phosphate acyltransferase esterifies an acyl-group to the sn-1 position of sn-glycerol 3-phosphate to form 1-acyl-sn-glycerol 3-phosphate (lysophosphatidic acid or LPA). Third, the enzyme 1-acyl-sn-glycerol-3-phosphate acyltransferase converts LPA into phosphatidic acid (PA or 1,2-diacyl-sn-glycerol 3-phosphate) by esterifying an acyl-group to the sn-2 position of the glycerol backbone. PA is then transferred to the inner mitochondrial membrane to continue cardiolipin synthesis. Fourth, magnesium-dependent phosphatidate cytidylyltransferase catalyzes the conversion of PA into CDP-diacylglycerol. Fifth, CDP-diacylglycerol--glycerol-3-phosphate 3-phosphatidyltransferase synthesizes phosphatidylglycerophosphate (PGP). Sixth, phosphatidylglycerophosphatase and protein-tyrosine phosphatase dephosphorylates PGP to form phosphatidylglycerol (PG). Last, cardiolipin synthase catalyzes the synthesis of cardiolipin by transferring a phosphatidyl group from a second CDP-diacylglycerol to PG. It requires a divalent metal cation cofactor.

Reactions among these elements
1. Dihydroxyacetone phosphate + NADH => Glycerol 3-phosphate + NAD; catalyst: Glycerol-3-phosphate dehydrogenase [NAD(+)], cytoplasmic (Gpd1)
2. Linoleoyl-CoA + Glycerol 3-phosphate => Coenzyme A + LysoPA(18:2(9Z,12Z)/0:0); catalyst: Glycerol-3-phosphate acyltransferase (Gpam), glycerol-3-phosphate acyltransferase
3. LysoPA(18:2(9Z,12Z)/0:0) + Linoleoyl-CoA => PA(18:2(9Z,12Z)/18:2(9Z,12Z)) + Coenzyme A; catalyst: 1-Acyl-sn-glycerol-3-phosphate acyltransferase epsilon (Agpat5)
4. Cytidine triphosphate + PA(18:2(9Z,12Z)/18:2(9Z,12Z)) => Pyrophosphate + CDP-DG(18:2(9Z,12Z)/18:2(9Z,12Z)); catalyst: Phosphatidate cytidylyltransferase 2 (Cds2)
5. CDP-DG(18:2(9Z,12Z)/18:2(9Z,12Z)) + Glycerol 3-phosphate => PGP(18:2(9Z,12Z)/18:2(9Z,12Z)) + Cytidine monophosphate; catalyst: CDP-diacylglycerol--glycerol-3-phosphate 3-phosphatidyltransferase, mitochondrial (Pgs1)

Proteins
Glycerol-3-phosphate dehydrogenase [NAD(+)], cytoplasmic (Gpd1, P13707); Glycerol-3-phosphate dehydrogenase [NAD(+)], cytoplasmic (Gpd1, Q5DTS5); 1-Acyl-sn-glycerol-3-phosphate acyltransferase epsilon (Agpat5, Q9D1E8); 1-acyl-sn-glycerol-3-phosphate acyltransferase epsilon (Agpat5, Q8CGN6); Phosphatidate cytidylyltransferase 2 (Cds2, Q99L43); Phosphatidate cytidylyltransferase 2 (Cds2, Q6NSU1); CDP-diacylglycerol--glycerol-3-phosphate 3-phosphatidyltransferase, mitochondrial (Pgs1, Q8BHF7); CDP-diacylglycerol--glycerol-3-phosphate 3-phosphatidyltransferase, mitochondrial (Pgs1, Q8R4R7); Phosphatidylglycerophosphatase and protein-tyrosine phosphatase 1 (Ptpmt1, Q66GT5); Phosphatidylglycerophosphatase and protein-tyrosine phosphatase 1 (Ptpmt1, Q9D622); Glycerol-3-phosphate acyltransferase; Cardiolipin synthase

Genes in the diagram
Gpam, Crls1

Metabolites
CDP-DG(18:2(9Z,12Z)/18:2(9Z,12Z)); Coenzyme A; Cytidine monophosphate; Cytidine triphosphate; Dihydroxyacetone phosphate; Glycerol 3-phosphate; Hydrogen Ion; Linoleoyl-CoA; LysoPA(18:2(9Z,12Z)/0:0); NAD; NADH; PA(18:2(9Z,12Z)/18:2(9Z,12Z)); PG(16:0/16:0); PGP(18:2(9Z,12Z)/18:2(9Z,12Z)); Phosphate; Pyrophosphate; Water